One subsystem of filtered-Reactions.tbl (DriesClose/Validation-PaRMMoSaHN), a genome-scale metabolic model of an organism or community that the file does not name: 3 reactions and 1 gene.

1. L-Leucine:2-oxoglutarate aminotransferase, EC 2.6.1.42
   2-Oxoglutarate + L-Leucine <-> L-Glutamate + 4MOP  (cytosol)
   Genes: BPNJPA_04765

2. L-Valine:2-oxoglutarate aminotransferase, EC 2.6.1.42
   2-Oxoglutarate + L-Valine <-> L-Glutamate + 3-Methyl-2-oxobutanoate  (cytosol)
   Genes: BPNJPA_04765

3. L-Isoleucine:2-oxoglutarate aminotransferase, EC 2.6.1.42
   2-Oxoglutarate + L-Isoleucine <-> L-Glutamate + 3MOP  (cytosol)
   Genes: BPNJPA_04765

Subsystem: L-alanine biosynthesis I